Organism: Rattus norvegicus
Category: Metabolite Pathway / Metabolic
Propagated by homology from SMP0021494

Description:
A triglyceride (TG, triacylglycerol, TAG, or triacylglyceride) is an ester derived from glycerol and three fatty acids. Triglycerides are the main constituents of body fat in humans and other animals, as well as vegetable fat. They are also present in the blood to enable the bidirectional transference of adipose fat and blood glucose from the liver, and are a major component of human skin oils. (Wikipedia) De novo biosynthesis of triglycerides is also known as the phosphatidic acid pathway, and it is mainly associated with the liver and adipose tissue. All membrane-localized enzymes are coloured dark green in the image. First, dihydroxyacetone phosphate (or glycerone phosphate) from glycolysis is used by the cytosolic enzyme glycerol-3-phosphate dehydrogenase [NAD(+)] to synthesize sn-glycerol 3-phosphate. Second, the mitochondrial outer membrane enzyme glycerol-3-phosphate acyltransferase esterifies an acyl-group to the sn-1 position of sn-glycerol 3-phosphate to form 1-acyl-sn-glycerol 3-phosphate (lysophosphatidic acid or LPA). The next three steps are localized to the endoplasmic reticulum membrane. The enzyme 1-acyl-sn-glycerol-3-phosphate acyltransferase converts LPA into phosphatidic acid (1,2-diacyl-sn-glycerol 3-phosphate) by esterifying an acyl-group to the sn-2 position of the glycerol backbone. Next, magnesium-dependent phosphatidate phosphatase catalyzes the conversion of phosphatidic acid into diacylglycerol. Last, the enzyme diacylglycerol O-acyltransferase synthesizes triacylglycerol from diacylglycerol and a fatty acyl-CoA.

Proteins:
Glycerol-3-phosphate dehydrogenase [NAD(+)], cytoplasmic (Gpd1, Q5I0F4)

Metabolites:
Coenzyme A; DG(16:1(9Z)/22:2(13Z,16Z)/0:0); Dihydroxyacetone phosphate; Docosadienoyl-CoA; Glycerol 3-phosphate; Hydrogen Ion; LysoPA(16:1(9Z)/0:0); NAD; NADH; PA(16:1(9Z)/22:2(13Z,16Z)); Palmitoleyl-CoA; Phosphate; TG(16:1(9Z)/22:2(13Z,16Z)/16:1(9Z)); Water

Reactions among these elements:
1. Dihydroxyacetone phosphate + NADH => Glycerol 3-phosphate + NAD; catalysed by Glycerol-3-phosphate dehydrogenase [NAD(+)], cytoplasmic
2. Palmitoleyl-CoA + Glycerol 3-phosphate => Coenzyme A + LysoPA(16:1(9Z)/0:0); catalysed by Glycerol-3-phosphate acyltransferase (Gpat2), glycerol-3-phosphate acyltransferase
3. LysoPA(16:1(9Z)/0:0) + Docosadienoyl-CoA => Coenzyme A + PA(16:1(9Z)/22:2(13Z,16Z)); catalysed by 1-Acyl-sn-glycerol-3-phosphate acyltransferase
4. PA(16:1(9Z)/22:2(13Z,16Z)) + Water => DG(16:1(9Z)/22:2(13Z,16Z)/0:0) + Phosphate; catalysed by Phosphatidate phosphatase
5. DG(16:1(9Z)/22:2(13Z,16Z)/0:0) + Palmitoleyl-CoA => TG(16:1(9Z)/22:2(13Z,16Z)/16:1(9Z)) + Coenzyme A; catalysed by Diacylglycerol O-acyltransferase

References:
PMID 15057822, PMID 22673903

Pathway: De Novo Triacylglycerol Biosynthesis TG(16:1(9Z)/22:2(13Z,16Z)/16:1(9Z)) (SMP0170882)